# Phosphotransferase system (PTS) - Limosilactobacillus reuteri subsp. reuteri DSM 20016
KEGG pathway lre02060
Organism: Limosilactobacillus reuteri subsp. reuteri DSM 20016 (Prokaryotes > Bacteria > Bacilli > Limosilactobacillus)
Projected from a reference pathway through KEGG orthologs, so not all of it need apply to this organism.
Class: Environmental Information Processing > Membrane transport

Interactions and regulation (reference wiring, genes placed by orthology):
  Lreu_1324 [ptsI]/Lreu_0457 [ptsI] activates Lreu_1325 [ptsH] by phosphorylation.
  Lreu_1325 [ptsH] activates Lreu_0234 [celB] and Lreu_1671 [gatC] by phosphorylation.
  Lreu_1671 [gatC] is linked to Galactitol 1-phosphate (relation type not given).
  Lreu_0234 [celB] is linked to N,N'-Diacetylchitobiose 6'-phosphate/6-Phospho-beta-D-glucosyl-(1,4)-D-glucose (relation type not given).
  Galactitol is linked to Lreu_1671 [gatC] (relation type not given).
  Cellobiose/Chitobiose is linked to Lreu_0234 [celB] (relation type not given).

Genes:
  Lreu_1324: phosphoenolpyruvate--protein phosphotransferase [K08483; EC 2.7.3.9]
  Lreu_0457: phosphoenolpyruvate--protein phosphotransferase [K08483; EC 2.7.3.9]
  Lreu_1325: Phosphotransferase system, phosphocarrier protein HPr [K02784]
  Lreu_0234: Phosphotransferase system cellobiose-specific component IIC-like protein [K02761]
  Lreu_1671: PTS system IIC component, Gat family [K02775]
